AGORA2 Enterococcus faecalis RM3817: CoA synthesis
Organism: Enterococcus faecalis RM3817
9 reactions and 9 genes.

1. acyl-carrier protein synthase, EC 2.7.8.7
   apoprotein + CoA => acyl carrier protein + H+ + adenosine 3,5-bismonophosphate(4-)  (cytosol)
   Genes: UO7_RS06110

2. 2-dehydropantoate 2-reductase, EC 1.1.1.169
   2-Dehydropantoate + H+ + NADPH => NADP+ + (R)-Pantoate  (cytosol)
   Genes: 1158674.3.1223.peg or 1158674.3.1762.peg

3. Pantothenate Kinase, EC 2.7.1.33
   ATP + (R)-Pantothenate => D-4-Phosphopantothenate + ADP + H+  (cytosol)
   Genes: 1158674.3.2720_7.peg

4. Phosphopantothenate-Cysteine Ligase, EC 6.3.2.-, 6.3.2.5
   D-4-Phosphopantothenate + ATP + L-cysteine => N-((R)-4-Phosphopantothenoyl)-L-cysteine + AMP + H+ + Diphosphate  (cytosol)
   Genes: UO7_RS13350

5. Phosphopantothenoylcysteine Decarboxylase, EC 4.1.1.36
   N-((R)-4-Phosphopantothenoyl)-L-cysteine + H+ => CO2 + Pantetheine 4-phosphate  (cytosol)
   Genes: 1158674.3.1918.peg

6. Phosphopantetheine Adenylyltransferase (Ec 2.7.7.3)
   ATP + H+ + Pantetheine 4-phosphate => Dephospho-CoA + Diphosphate  (cytosol)
   Genes: 1158674.3.1768_15.peg

7. Dephospho Coenzyme A Kinase, EC 2.7.1.24
   ATP + Dephospho-CoA => ADP + CoA + H+  (cytosol)
   Genes: 1158674.3.534_12.peg

8. ATP:Pantothenate 4-Phosphotransferase, EC 2.7.1.33
   ATP + pantetheine <=> ADP + H+ + Pantetheine 4-phosphate  (cytosol)
   Genes: 1158674.3.2720_7.peg

9. (R)-4-Phosphopantothenate:L-Cysteine Ligase Ec:6.3.2.5
   D-4-Phosphopantothenate + CTP + L-cysteine => N-((R)-4-Phosphopantothenoyl)-L-cysteine + CMP + H+ + Diphosphate  (cytosol)
   Genes: 1158674.3.1917.peg

Genes: UO7_RS06110, 1158674.3.534_12.peg, 1158674.3.1223.peg, 1158674.3.1762.peg, 1158674.3.2720_7.peg, 1158674.3.1918.peg, UO7_RS13350, 1158674.3.1768_15.peg, 1158674.3.1917.peg